Vitamin B6 metabolism in Shigella flexneri 2a str. 301
Subsystem of Path2Models BMID000000140653, a genome-scale metabolic model of Shigella flexneri 2a str. 301. It holds 19 reactions and 20 genes.
The model assigns no subsystems; reactions are grouped by the KEGG pathway of their KEGG reaction, so a group may be only a fragment of its pathway. Arrows are two-way because the pipeline did not curate directions.

1. Pyridoxamine-5'-phosphate:oxygen oxidoreductase (deaminating) (MNXR4532_i), EC 1.4.3.5
   H2O + pyridoxamine 5'-phosphate(1-) + dioxygen ⇌ NH4(+) + pyridoxal 5'-phosphate + hydrogen peroxide  (intracellular)
   Genes: pdxH [SF1663] or MetaCyc_GD39_219667_MONOMER

2. Pyridoxamine:oxygen oxidoreductase (deaminating) (MNXR14875_i), EC 1.4.3.5
   H2O + dioxygen + pyridoxaminium(1+) ⇌ NH4(+) + hydrogen peroxide + pyridoxal  (intracellular)
   Genes: pdxH [SF1663]

3. ATP:pyridoxal 5'-phosphotransferase (MNXR4538_i), EC 2.7.1.35
   H(+) + pyridoxal 5'-phosphate + ADP ⇌ ATP + pyridoxal  (intracellular)
   Genes: pdxY [SF1661] or pdxK [SF2473] or MetaCyc_GD39_219665_MONOMER or MetaCyc_GD39_220502_MONOMER

4. Pyridoxine:oxygen oxidoreductase (deaminating) (MNXR4540_i), EC 1.1.3.12, 1.4.3.5
   dioxygen + pyridoxine ⇌ hydrogen peroxide + pyridoxal  (intracellular)
   Genes: pdxH [SF1663]

5. Pyridoxine:NADP+ 4-oxidoreductase (MNXR6914_i), EC 1.1.1.65
   H(+) + pyridoxal + NADPH ⇌ pyridoxine + NADP(+)  (intracellular)
   Genes: pdxH [SF1663]

6. ATP:pyridoxine 5'-phosphotransferase (MNXR4539_i), EC 2.7.1.-, 2.7.1.35
   H(+) + pyridoxine 5'-phosphate(2-) + ADP ⇌ ATP + pyridoxine  (intracellular)
   Genes: pdxY [SF1661] or pdxK [SF2473] or MetaCyc_GD39_220502_MONOMER

7. pyridoxine-5'-phosphate phosphohydrolase (MNXR4141_i), EC 3.1.3.74
   H2O + pyridoxine 5'-phosphate(2-) ⇌ pyridoxine + phosphate  (intracellular)
   Genes: pdxY [SF1661] or pdxK [SF2473]

8. pyridoxal-5'-phosphate phosphohydrolase (MNXR4543_i), EC 3.1.3.74
   pyridoxal + phosphate ⇌ pyridoxal 5'-phosphate + H2O  (intracellular)
   Genes: pdxY [SF1661] or pdxK [SF2473]

9. Pyridoxine 5-phosphate:oxygen oxidoreductase (MNXR4138_i), EC 1.4.3.5
   dioxygen + pyridoxine 5'-phosphate(2-) ⇌ pyridoxal 5'-phosphate + hydrogen peroxide  (intracellular)
   Genes: pdxH [SF1663] or MetaCyc_GD39_219667_MONOMER

10. Pyridoxamine-5'-phosphate:2-oxoglutarate aminotransferase (MNXR630_i), EC 2.6.1.54, 4.1.3.38
   pyruvate + pyridoxamine 5'-phosphate(1-) ⇌ D-alanine zwitterion + pyridoxal 5'-phosphate  (intracellular)
   Genes: MetaCyc_GD39_219181_MONOMER or MetaCyc_GD39_220627_MONOMER or MetaCyc_GD39_222175_MONOMER

11. ATP:pyridoxal 5'-phosphotransferase (MNXR4534_i), EC 2.7.1.35
   H(+) + pyridoxamine 5'-phosphate(1-) + ADP ⇌ ATP + pyridoxaminium(1+)  (intracellular)
   Genes: pdxY [SF1661] or pdxK [SF2473] or MetaCyc_GD39_219665_MONOMER or MetaCyc_GD39_220502_MONOMER

12. pyridoxamine-5'-phosphate phosphohydrolase (MNXR3064_i), EC 3.1.3.74
   H2O + pyridoxamine 5'-phosphate(1-) ⇌ pyridoxaminium(1+) + phosphate  (intracellular)
   Genes: pdxY [SF1661] or pdxK [SF2473]

13. pyridoxine 5'-phosphate synthase (MNXR8716_i), EC 2.6.99.2
   H(+) + 2 H2O + pyridoxine 5'-phosphate(2-) + phosphate ⇌ 3-ammonio-2-oxopropyl phosphate(1-) + 1-deoxy-D-xylulose 5-phosphate(2-)  (intracellular)
   Genes: pdxJ [SF2626] or MetaCyc_GD39_220655_MONOMER

14. R07406 (MNXR60406_i), EC 1.1.1.262
   2 H(+) + (2S)-2-amino-3-oxo-4-(phosphonatooxy)butanoate ⇌ 3-ammonio-2-oxopropyl phosphate(1-) + CO(2)  (intracellular)

15. O-Phospho-4-hydroxy-L-threonine phospho-lyase (adding water) (MNXR239_i), EC 4.2.3.1
   H2O + 4-(phosphonooxy)-L-threonine ⇌ 4-hydroxy-L-threonine + phosphate  (intracellular)
   Genes: thrC [SF0004]

16. NAD-dependent threonine 4-phosphate dehydrogenase (MNXR56517_i), EC 1.1.1.262
   2 H(+) + NADH(2-) + (2S)-2-amino-3-oxo-4-(phosphonatooxy)butanoate ⇌ 4-(phosphonooxy)-L-threonine + NAD(+)  (intracellular)
   Genes: pdxA [SF0049] or MetaCyc_GD39_218020_MONOMER

17. 4-phospho-D-erythronate:NAD+ 2-oxidoreductase (MNXR4160_i), EC 1.1.1.290
   H(+) + NADH(2-) + (R)-3-hydroxy-2-oxo-4-(phosphonatoooxy)butanoate ⇌ 4-O-phosphonato-D-erythronate(3-) + NAD(+)  (intracellular)
   Genes: pdxB [SF2396] or MetaCyc_GD39_220419_MONOMER

18. D-erythrose 4-phosphate:NAD+ oxidoreductase (MNXR1822_i), EC 1.2.1.72
   H2O + D-erythrose 4-phosphate(2-) + NAD(+) ⇌ 2 H(+) + NADH(2-) + 4-O-phosphonato-D-erythronate(3-)  (intracellular)
   Genes: epd [SF2912] or MetaCyc_GD39_220957_MONOMER

19. O-Phospho-4-hydroxy-L-threonine:2-oxoglutarate aminotransferase (MNXR32039_i), EC 2.6.1.52
   2-oxoglutarate + 4-(phosphonooxy)-L-threonine ⇌ (R)-3-hydroxy-2-oxo-4-(phosphonatoooxy)butanoate + L-glutamate  (intracellular)
   Genes: serC [SF0902] or MetaCyc_GD39_218902_MONOMER

Genes: pdxH, MetaCyc_GD39_219667_MONOMER, pdxY, pdxK, MetaCyc_GD39_219665_MONOMER, MetaCyc_GD39_220502_MONOMER, thrC, pdxA, MetaCyc_GD39_218020_MONOMER, serC, MetaCyc_GD39_218902_MONOMER, pdxB, MetaCyc_GD39_220419_MONOMER, epd, MetaCyc_GD39_220957_MONOMER, pdxJ, MetaCyc_GD39_220655_MONOMER, MetaCyc_GD39_219181_MONOMER, MetaCyc_GD39_220627_MONOMER, MetaCyc_GD39_222175_MONOMER